# Cardiolipin Biosynthesis CL(19:0cycw7/10:0(3-OH)/10:0/10:0) (SMP0676348)

Organism: Escherichia coli O157:H7
Category: Metabolite Pathway / Metabolic
Propagated by homology from SMP0641535

## Summary
Phospholipids are membrane components in E. coli. The major phospholipids of E. coli are phosphatidylethanolamine, phosphatidylglycerol, and cardiolipin. All phospholipids contain sn-glycerol-3-phosphate esterified with fatty acids at the sn-1 and sn-2 positions. The reaction starts from a glycerone phosphate (dihydroxyacetone phosphate) produced in glycolysis. The glycerone phosphate is transformed into an sn-glycerol 3-phosphate (glycerol 3 phosphate) by NADPH-driven glycerol-3-phosphate dehydrogenase. sn-Glycerol 3-phosphate is transformed to a 1-acyl-sn-glycerol 3-phosphate (lysophosphatidic acid). This can be achieved by an sn-glycerol-3-phosphate acyltransferase that interacts either with a long-chain acyl-CoA or with an acyl-[acp]. The 1-acyl-sn-glycerol 3-phosphate is transformed into a 1,2-diacyl-sn-glycerol 3-phosphate (phosphatidic acid) through a 1-acylglycerol-3-phosphate O-acyltransferase. This compound is then converted into a CPD-diacylglycerol through a CTP phosphatidate cytididyltransferase. CPD-diacylglycerol can be transformed either into an L-1-phosphatidylserine or an L-1-phosphatidylglycerol-phosphate through a phosphatidylserine synthase or a phosphatidylglycerophosphate synthase, respectively. The L-1-phosphatidylserine transforms into L-1-phosphatidylethanolamine through a phosphatidylserine decarboxylase. On the other hand, L-1-phosphatidylglycerol-phosphate gets transformed into an L-1-phosphatidyl-glycerol through a phosphatidylglycerophosphatase. These 2 products combine to produce a cardiolipin and an ethanolamine. The L-1 phosphatidyl-glycerol can also interact with cardiolipin synthase resulting in a glycerol and a cardiolipin.

## References
PMID 8041620, PMID 9278503, PMID 16738553, PMID 10074094, PMID 6251087, PMID 6997313, PMID 1557036, PMID 2995358, PMID 2002065, PMID 9205837, PMID 3042771, PMID 7610040, PMID 2846511, PMID 8940025, PMID 9097039, PMID 2846510, PMID 8905232